inosine-5'-phosphate biosynthesis I in an organism or community that the file does not name
Subsystem of bin_026 (David-Lee86/min-com-choc), a genome-scale metabolic model of an organism or community that the file does not name. It holds 6 reactions and 16 genes.

reaction | equation | compartment | EC | gene rule | PMID
RXN0-742: 5-amino-1-(5-phospho-D-ribosyl)imidazole:carbon-dioxide ligase | 5-amino-1-(5-phospho-β-D-ribosyl)imidazole + ATP + hydrogencarbonate => 2 H+ + N5-carboxyaminoimidazole ribonucleotide + ADP + phosphate | cytosol | - | bin_026_contig55_2484_3554_- | -
RXN0-743: 5-carboxyamino-1-(5-phospho-D-ribosyl)imidazole carboxymutase | N5-carboxyaminoimidazole ribonucleotide => 5-amino-1-(5-phospho-D-ribosyl)imidazole-4-carboxylate | cytosol | - | bin_026_contig55_3551_4159_- | -
SAICARSYN-RXN: 1-(5-Phosphoribosyl)-5-amino-4-carboxyimidazole:L-aspartate ligase | ATP + 5-amino-1-(5-phospho-D-ribosyl)imidazole-4-carboxylate + L-aspartate => H+ + ADP + phosphate + 5'-phosphoribosyl-4-(N-succinocarboxamide)-5-aminoimidazole | cytosol | - | (bin_026_contig133_2540_2947_+) or (bin_026_contig133_2111_2308_+) or (bin_026_contig460_1968_2216_-) or (bin_026_contig133_2937_3113_+) or (bin_026_contig460_2242_2565_-) or (bin_026_contig133_2386_2547_+) or (bin_026_contig234_21175_21405_+) | -
AICARSYN-RXN: 1-(5'-Phosphoribosyl)-5-amino-4-(N-succinocarboxamide)-imidazole | 5'-phosphoribosyl-4-(N-succinocarboxamide)-5-aminoimidazole => fumarate + 5-amino-1-(5-phospho-D-ribosyl)imidazole-4-carboxamide | cytosol | - | (bin_026_contig298_7050_7466_-) or (bin_026_contig298_8018_8362_-) or (bin_026_contig298_7554_7811_-) | -
AICARTRANSFORM-RXN: 10-Formyltetrahydrofolate:5'-phosphoribosyl-5-amino-4- | an N10-formyltetrahydrofolate + 5-amino-1-(5-phospho-D-ribosyl)imidazole-4-carboxamide => a tetrahydrofolate + 5-formamido-1-(5-phospho-D-ribosyl)-imidazole-4-carboxamide | cytosol | - | (bin_026_contig133_964_1464_+) or (bin_026_contig133_750_971_+) or (bin_026_contig133_1599_1811_+) or (bin_026_contig133_1802_2092_+) | -
IMPCYCLOHYDROLASE-RXN: IMP 1,2-hydrolase (decyclizing) | 5-formamido-1-(5-phospho-D-ribosyl)-imidazole-4-carboxamide => IMP + H2O | cytosol | - | (bin_026_contig133_964_1464_+) or (bin_026_contig133_750_971_+) or (bin_026_contig133_1599_1811_+) or (bin_026_contig133_1802_2092_+) | -

Genes: bin_026_contig298_7050_7466_-, bin_026_contig298_8018_8362_-, bin_026_contig298_7554_7811_-, bin_026_contig133_964_1464_+, bin_026_contig133_750_971_+, bin_026_contig133_1599_1811_+, bin_026_contig133_1802_2092_+, bin_026_contig55_3551_4159_-, bin_026_contig55_2484_3554_-, bin_026_contig133_2540_2947_+, bin_026_contig133_2111_2308_+, bin_026_contig460_1968_2216_-, bin_026_contig133_2937_3113_+, bin_026_contig460_2242_2565_-, bin_026_contig133_2386_2547_+, bin_026_contig234_21175_21405_+